Pantothenate and CoA biosynthesis in Nitrosococcus oceani (strain ATCC 19707 / NCIMB 11848)
Subsystem of Path2Models BMID000000140901, a genome-scale metabolic model of Nitrosococcus oceani (strain ATCC 19707 / NCIMB 11848). It holds 23 reactions and 31 genes.
The model assigns no subsystems; reactions are grouped by the KEGG pathway of their KEGG reaction, so a group may be only a fragment of its pathway. Arrows are two-way because the pipeline did not curate directions.

1. pyruvate:pyruvate acetaldehydetransferase (decarboxylating), EC 2.2.1.6, 4.1.3.18
   H(+) + 2 pyruvate <-> CO(2) + 2-acetyllactate  (intracellular)
   Genes: Noc_1266 or Noc_2519 or Noc_2520 or MetaCyc_GCI3_1286_MONOMER or MetaCyc_GCI3_2563_MONOMER or MetaCyc_GCI3_2564_MONOMER

2. 2,3-Dihydroxy-3-methylbutanoate:NADP+ oxidoreductase (isomerizing), EC 1.1.1.86
   H(+) + 2-acetyllactate + NADPH <-> NADP(+) + 2,3-dihydroxy-3-methylbutanoate  (intracellular)
   Genes: Noc_2518 or MetaCyc_GCI3_2562_MONOMER

3. 2,3-Dihydroxy-3-methylbutanoate hydro-lyase, EC 4.2.1.9
   2,3-dihydroxy-3-methylbutanoate <-> H2O + 3-methyl-2-oxobutanoate  (intracellular)
   Genes: Noc_2001 or MetaCyc_GCI3_2034_MONOMER

4. L-Valine:2-oxoglutarate aminotransferase, EC 2.6.1.42, 2.6.1.6
   3-methyl-2-oxobutanoate + L-glutamate <-> L-valine zwitterion + 2-oxoglutarate  (intracellular)
   Genes: Noc_0136 or Noc_1436 or MetaCyc_GCI3_137_MONOMER

5. 5,10-Methylenetetrahydrofolate:3-methyl-2-oxobutanoate hydroxymethyltransferase, EC 2.1.2.11
   (6R)-5,10-methylenetetrahydrofolate + H2O + 3-methyl-2-oxobutanoate <-> (6S)-5,6,7,8-tetrahydrofolate + 2-dehydropantoate  (intracellular)
   Genes: Noc_0885 or MetaCyc_GCI3_894_MONOMER

6. (R)-Pantoate:NADP+ 2-oxidoreductase, EC 1.1.1.169
   H(+) + NADPH + 2-dehydropantoate <-> NADP(+) + (R)-pantoate  (intracellular)

7. 5,6-Dihydrouracil:NADP+ oxidoreductase, EC 1.3.1.1, 1.3.1.2
   H(+) + uracil + NADPH <-> NADP(+) + 5,6-dihydrouracil  (intracellular)

8. 5,6-Dihydrouracil amidohydrolase, EC 3.5.2.2
   H2O + 5,6-dihydrouracil <-> H(+) + N-carbamoyl-beta-alaninate  (intracellular)
   Genes: MetaCyc_GCI3_368_MONOMER

9. N-Carbamoyl-beta-alanine amidohydrolase, EC 3.5.1.6
   2 H(+) + H2O + N-carbamoyl-beta-alaninate <-> CO(2) + beta-alanine zwitterion + NH4(+)  (intracellular)
   Genes: MetaCyc_GCI3_2492_MONOMER

10. (R)-Pantoate:beta-alanine ligase (AMP-forming), EC 6.3.2.1
   H(+) + diphosphate(3-) + AMP + (R)-pantothenate <-> beta-alanine zwitterion + ATP + (R)-pantoate  (intracellular)
   Genes: Noc_0886 or MetaCyc_GCI3_895_MONOMER

11. L-aspartate 1-carboxy-lyase (beta-alanine-forming), EC 4.1.1.11, 4.1.1.15
   H(+) + L-aspartate(1-) <-> CO(2) + beta-alanine zwitterion  (intracellular)
   Genes: Noc_0887 or MetaCyc_GCI3_896_MONOMER

12. Pantothenate amidohydrolase, EC 3.5.1.22
   H2O + (R)-pantothenate <-> beta-alanine zwitterion + (R)-pantoate  (intracellular)
   Genes: Noc_0886

13. N-[(R)-4'-Phosphopantothenoyl]-L-cysteine carboxy-lyase, EC 4.1.1.36
   H(+) + N-[(R)-4-phosphonatopantothenoyl]-L-cysteinate <-> CO(2) + D-pantetheine 4'-phosphate  (intracellular)
   Genes: Noc_2992 or MetaCyc_GCI3_3044_MONOMER

14. ATP:pantothenate 4'-phosphotransferase, EC 2.7.1.33, 2.7.1.34
   H(+) + D-pantetheine 4'-phosphate + ADP <-> pantetheine + ATP  (intracellular)
   Genes: Noc_0189

15. ATP:pantetheine-4'-phosphate adenylyltransferase, EC 2.7.7.3
   H(+) + ATP + D-pantetheine 4'-phosphate <-> diphosphate(3-) + 3'-dephospho-CoA(2-)  (intracellular)
   Genes: Noc_1930 or MetaCyc_GCI3_1962_MONOMER

16. ATP:dephospho-CoA 3'-phosphotransferase, EC 2.7.1.24
   H(+) + CoA + ADP <-> ATP + 3'-dephospho-CoA(2-)  (intracellular)
   Genes: Noc_0309 or MetaCyc_GCI3_313_MONOMER

17. Dephospho-CoA nucleotidohydrolase, EC 3.6.1.9
   H2O + 3'-dephospho-CoA(2-) <-> 2 H(+) + AMP + D-pantetheine 4'-phosphate  (intracellular)
   Genes: Noc_1930

18. [Acyl-carrier-protein] 4'-pantetheine-phosphohydrolase, EC 3.1.4.14
   H2O + holo-[acyl-carrier protein] <-> apo-[acyl-carrier protein] + D-pantetheine 4'-phosphate  (intracellular)

19. CoA:apo-[acyl-carrier-protein] pantetheinephosphotransferase, EC 2.7.8.-, 2.7.8.7
   CoA + apo-[acyl-carrier protein] <-> adenosine 3',5'-bisphosphate + holo-[acyl-carrier protein]  (intracellular)
   Genes: Noc_0796 or MetaCyc_GCI3_803_MONOMER

20. (R)-4'-Phosphopantothenate:L-cysteine ligase, EC 6.3.2.5
   H(+) + diphosphate(3-) + AMP + N-[(R)-4-phosphonatopantothenoyl]-L-cysteinate <-> ATP + (R)-4'-phosphopantothenate + L-cysteine zwitterion  (intracellular)
   Genes: Noc_2992

21. (R)-4'-Phosphopantothenate:L-cysteine ligase, EC 6.3.2.5
   (R)-4'-phosphopantothenate + L-cysteine zwitterion + CTP(3-) <-> H(+) + diphosphate(3-) + CMP + N-[(R)-4-phosphonatopantothenoyl]-L-cysteinate  (intracellular)
   Genes: Noc_2992 or MetaCyc_GCI3_3044_MONOMER

22. ATP:pantothenate 4'-phosphotransferase, EC 2.7.1.33
   H(+) + N-[(R)-4-phosphonatopantothenoyl]-L-cysteinate + ADP <-> ATP + N-[(R)-pantothenoyl]-L-cysteinate  (intracellular)
   Genes: Noc_0189

23. ATP:pantothenate 4'-phosphotransferase, EC 2.7.1.33
   H(+) + (R)-4'-phosphopantothenate + ADP <-> ATP + (R)-pantothenate  (intracellular)
   Genes: Noc_0189 or MetaCyc_GCI3_191_MONOMER